blankName (QuantitativeBiology/ai-hackathon-humangem): Beta oxidation of di-unsaturated fatty acids (n-6) (peroxisomal)
Organism: Homo sapiens
18 reactions and 9 genes.

1. MAR03323, EC 5.3.3.8
   (2E)-decenoyl-CoA ⇌ trans-3-decenoyl-CoA  (peroxisome)
   Genes: HADHA and EHHADH and ECI1 and ECI2

2. MAR02804, EC 1.3.99.13, 1.3.3.6
   FAD + linoleoyl-CoA ⇌ FADH2 + trans,cis,cis-2,9,12-octadecatrienoyl-CoA  (peroxisome)
   Genes: ACOX3 or ACOX1
   Evidence: PMID 10407780, 11356167, 8973539

3. MAR03302, EC 4.2.1.17
   H2O + trans,cis,cis-2,9,12-octadecatrienoyl-CoA → (3S)-3-hydroxylinoleoyl-CoA  (peroxisome)
   Genes: HADHA and EHHADH and ECI1 and ECI2
   Evidence: PMID 9920399, 10407780, 7923814, 9568246

4. MAR03304, EC 1.1.1.35, 1.1.1.211
   (3S)-3-hydroxylinoleoyl-CoA + NAD+ → 3-oxolinoleoyl-CoA + H+ + NADH  (peroxisome)
   Genes: ACAA1 and EHHADH and HSD17B4
   Evidence: PMID 7846063

5. MAR03305, EC 2.3.1.16
   3-oxolinoleoyl-CoA + CoA → acetyl-CoA + cis,cis-palmito-7,10-dienoyl-CoA  (peroxisome)
   Genes: ACAA1 and MYO5B
   Evidence: PMID 10407780, 9920399, 7923814, 9568246

6. MAR02808, EC 1.3.99.13, 1.3.3.6
   cis,cis-palmito-7,10-dienoyl-CoA + FAD ⇌ FADH2 + trans,cis,cis-2,7,10-hexadecatrienoyl-CoA  (peroxisome)
   Genes: ACOX3 or ACOX1
   Evidence: PMID 10407780, 11356167, 8973539

7. MAR03307, EC 4.2.1.17
   H2O + trans,cis,cis-2,7,10-hexadecatrienoyl-CoA → (3S)-3-hydroxy-cis,cis-palmito-7,10-dienoyl-CoA  (peroxisome)
   Genes: HADHA and EHHADH and ECI1 and ECI2
   Evidence: PMID 9920399, 9568246, 7923814, 10407780, 7775433, 10407780

8. MAR03309, EC 1.1.1.35, 1.1.1.211
   (3S)-3-hydroxy-cis,cis-palmito-7,10-dienoyl-CoA + NAD+ → 3-oxo-cis,cis-7,10-hexadecadienoyl-CoA + H+ + NADH  (peroxisome)
   Genes: ACAA1 and EHHADH and HSD17B4
   Evidence: PMID 10407780, 7775433

9. MAR03310, EC 2.3.1.16
   3-oxo-cis,cis-7,10-hexadecadienoyl-CoA + CoA → acetyl-CoA + cis,cis-myristo-5,8-dienoyl-CoA  (peroxisome)
   Genes: ACAA1 and MYO5B
   Evidence: PMID 10407780, 9568246, 7923814, 9920399, 7775433, 10407780

10. MAR02810, EC 1.3.99.13, 1.3.3.6
   cis,cis-myristo-5,8-dienoyl-CoA + FAD ⇌ FADH2 + trans-2-cis,cis-5,8-tetradecatrienoyl-CoA  (peroxisome)
   Genes: ACOX3 or ACOX1
   Evidence: PMID 10407780, 11356167, 8973539

11. MAR03312, EC 4.2.1.17
   H2O + trans-2-cis,cis-5,8-tetradecatrienoyl-CoA → 3(S)-hydroxy-(5Z,8Z)-tetradecadienoyl-CoA  (peroxisome)
   Genes: HADHA and EHHADH and ECI1 and ECI2
   Evidence: PMID 9920399, 10407780, 7923814, 9568246

12. MAR03314, EC 1.1.1.35, 1.1.1.211
   3(S)-hydroxy-(5Z,8Z)-tetradecadienoyl-CoA + NAD+ → 3-oxo-cis,cis-5,8-tetradecadienoyl-CoA + H+ + NADH  (peroxisome)
   Genes: ACAA1 and EHHADH and HSD17B4
   Evidence: PMID 11451959

13. MAR03315, EC 2.3.1.16
   3-oxo-cis,cis-5,8-tetradecadienoyl-CoA + CoA → acetyl-CoA + cis,cis-3,6-dodecadienoyl-CoA  (peroxisome)
   Genes: ACAA1 and MYO5B
   Evidence: PMID 10407780, 9920399, 7923814, 9568246

14. cis,cis-3,6-Dodecadienoyl-CoA delta3-cis-delta2-trans-isomerase, EC 5.3.3.8
   cis,cis-3,6-dodecadienoyl-CoA → trans,cis-lauro-2,6-dienoyl-CoA  (peroxisome)
   Genes: HADHA and EHHADH and ECI1 and ECI2
   Evidence: PMID 10407780

15. MAR03317, EC 4.2.1.17
   H2O + trans,cis-lauro-2,6-dienoyl-CoA → (3S)-3-hydroxydodec-cis-6-enoyl-CoA  (peroxisome)
   Genes: HADHA and EHHADH and ECI1 and ECI2
   Evidence: PMID 9920399, 10407780, 7923814, 9568246

16. MAR03319, EC 1.1.1.35, 1.1.1.211
   (3S)-3-hydroxydodec-cis-6-enoyl-CoA + NAD+ → 3-oxolaur-6-cis-enoyl-CoA + H+ + NADH  (peroxisome)
   Genes: ACAA1 and EHHADH and HSD17B4

17. MAR03320, EC 2.3.1.16
   3-oxolaur-6-cis-enoyl-CoA + CoA → 4-cis-decenoyl-CoA + acetyl-CoA  (peroxisome)
   Genes: ACAA1 and MYO5B
   Evidence: PMID 7923814, 9920399, 10407780, 9568246

18. MAR03321, EC 1.3.3.6
   4-cis-decenoyl-CoA → 2-trans-4-cis-decadienoyl-CoA + 2 H+  (peroxisome)
   Genes: ACOX3 or ACOX1
   Evidence: PMID 8973539, 10407780, 11356167

Genes: HADHA, EHHADH, ECI1, ECI2, ACAA1, HSD17B4, MYO5B, ACOX3, ACOX1